2-Oxocarboxylic acid metabolism - Thermosulfidibacter takaii
KEGG pathway ttk01210
Organism: Thermosulfidibacter takaii (Prokaryotes > Bacteria > Thermosulfidibacterota > Thermosulfidibacter)
The steps and any description are KEGG's general ones. This genome's genes are matched to them by orthology.
Class: Pathway map

2-Oxocarboxylic acids, also called 2-oxo acids and alpha-keto acids, are the most elementary set of metabolites that includes pyruvate (2-oxopropanoate), 2-oxobutanoate, oxaloacetate (2-oxosuccinate) and 2-oxoglutarate. This diagram illustrates the architecture of chain extension and modification reaction modules for 2-oxocarboxylic acids. The chain extension module RM001 is a tricarboxylic pathway where acetyl-CoA derived carbon is used to extend the chain length by one. The chain modification modules RM002 (including RM032) and RM033, together with a reductive amination step (RC00006 or RC00036), generate basic and branched-chain amino acids, respectively. The modification module RM030 is used in the biosynthesis of glucosinolates, a class of plant secondary metabolites, for conversion to oxime followed by addition of thio-glucose moiety. Furthermore, the chain extension from 2-oxoadipate to 2-oxosuberate is followed by coenzyme B biosynthesis in methonogenic archaea.

[Valine/isoleucine biosynthesis, pyruvate => valine / 2-oxobutanoate => isoleucine (module M00019, complete in this genome)]
(1) Pyruvate => (S)-2-Acetolactate. (S)-2-Acetolactate + CO2 <=> 2 Pyruvate (R00226, EC 2.2.1.6). Catalysed by acetolactate synthase I/II/III large subunit: ilvB (TST_1272); acetolactate synthase I/III small subunit: ilvH (TST_1271).
(2) (S)-2-Acetolactate <=> 3-Hydroxy-3-methyl-2-oxobutanoic acid (R05071, EC 1.1.1.86). Catalysed by ketol-acid reductoisomerase: ilvC (TST_1270).
(3) 3-Hydroxy-3-methyl-2-oxobutanoic acid => (R)-2,3-Dihydroxy-3-methylbutanoate. (R)-2,3-Dihydroxy-3-methylbutanoate + NADP+ <=> 3-Hydroxy-3-methyl-2-oxobutanoic acid + NADPH + H+ (R04440, EC 1.1.1.86). Catalysed by ketol-acid reductoisomerase: ilvC.
* Alternative to steps 2-3: (S)-2-Acetolactate => (R)-2,3-Dihydroxy-3-methylbutanoate. (R)-2,3-Dihydroxy-3-methylbutanoate + NADP+ <=> (S)-2-Acetolactate + NADPH + H+ (R04439, EC 1.1.1.86). Catalysed by ketol-acid reductoisomerase: ilvC.
(4) (R)-2,3-Dihydroxy-3-methylbutanoate => 3-Methyl-2-oxobutanoic acid. (R)-2,3-Dihydroxy-3-methylbutanoate <=> 3-Methyl-2-oxobutanoic acid + H2O (R04441, EC 4.2.1.9). Catalysed by dihydroxy-acid dehydratase: ilvD (TST_1273).
(5) 3-Methyl-2-oxobutanoic acid <=> L-Valine. L-Valine + 2-Oxoglutarate <=> 3-Methyl-2-oxobutanoic acid + L-Glutamate (R01214, EC 2.6.1.42). Catalysed by branched-chain amino acid aminotransferase: e2.6. (TST_1173).
(6) New starting compound: 2-Oxobutanoate => (S)-2-Aceto-2-hydroxybutanoate. Pyruvate + 2-Oxobutanoate <=> (S)-2-Aceto-2-hydroxybutanoate + CO2 (R08648, EC 2.2.1.6). Catalysed by acetolactate synthase I/II/III large subunit: ilvB; acetolactate synthase I/III small subunit: ilvH.
(7) (S)-2-Aceto-2-hydroxybutanoate <=> (R)-3-Hydroxy-3-methyl-2-oxopentanoate (R05069, EC 1.1.1.86). Catalysed by ketol-acid reductoisomerase: ilvC.
(8) (R)-3-Hydroxy-3-methyl-2-oxopentanoate => (R)-2,3-Dihydroxy-3-methylpentanoate. (R)-2,3-Dihydroxy-3-methylpentanoate + NADP+ <=> (R)-3-Hydroxy-3-methyl-2-oxopentanoate + NADPH + H+ (R05068, EC 1.1.1.86). Catalysed by ketol-acid reductoisomerase: ilvC.
(9) (R)-2,3-Dihydroxy-3-methylpentanoate => (S)-3-Methyl-2-oxopentanoic acid. (R)-2,3-Dihydroxy-3-methylpentanoate <=> (S)-3-Methyl-2-oxopentanoic acid + H2O (R05070, EC 4.2.1.9). Catalysed by dihydroxy-acid dehydratase: ilvD.
(10) (S)-3-Methyl-2-oxopentanoic acid <=> L-Isoleucine. L-Isoleucine + 2-Oxoglutarate <=> (S)-3-Methyl-2-oxopentanoic acid + L-Glutamate (R02199, EC 2.6.1.42). Catalysed by branched-chain amino acid aminotransferase: e2.6..

[Citrate cycle, first carbon oxidation, oxaloacetate => 2-oxoglutarate (module M00010, complete in this genome)]
(1) Oxaloacetate + Acetyl-CoA => Citrate. Citrate + CoA <=> Acetyl-CoA + H2O + Oxaloacetate (R00351, EC 2.3.3.1). Catalysed by citrate synthase: gltA (TST_0783).
(2) Citrate => Isocitrate. Citrate <=> cis-Aconitate + H2O (R01325, EC 4.2.1.3). Catalysed by aconitate hydratase: acnA (TST_0782). Then: Isocitrate <=> cis-Aconitate + H2O (R01900, EC 4.2.1.3). Catalysed by aconitate hydratase: acnA. Alternatively: Citrate <=> Isocitrate (R01324, EC 4.2.1.3). Catalysed by aconitate hydratase: acnA.
(3) Isocitrate => 2-Oxoglutarate. Isocitrate + NADP+ <=> Oxalosuccinate + NADPH + H+ (R01899, EC 1.1.1.42). Catalysed by isocitrate dehydrogenase: icd (TST_1257). Then: Oxalosuccinate <=> 2-Oxoglutarate + CO2 (R00268, EC 1.1.1.42). Catalysed by isocitrate dehydrogenase: icd. Alternatively: Isocitrate + NADP+ <=> 2-Oxoglutarate + CO2 + NADPH + H+ (R00267, EC 1.1.1.42). Catalysed by isocitrate dehydrogenase: icd.

[Ornithine biosynthesis, glutamate => ornithine (module M00028, complete in this genome)]
(1) L-Glutamate => N-Acetyl-L-glutamate. Acetyl-CoA + L-Glutamate <=> CoA + N-Acetyl-L-glutamate (R00259, EC 2.3.1.1). Catalysed by amino-acid N-acetyltransferase: argA (TST_0978); glutamate N-acetyltransferase / amino-acid N-acetyltransferase: argJ (TST_1544).
(2) N-Acetyl-L-glutamate => N-Acetyl-L-glutamate 5-phosphate. ATP + N-Acetyl-L-glutamate <=> ADP + N-Acetyl-L-glutamate 5-phosphate (R02649, EC 2.7.2.8). Catalysed by acetylglutamate kinase: argB (TST_1782).
(3) N-Acetyl-L-glutamate 5-phosphate => N-Acetyl-L-glutamate 5-semialdehyde. N-Acetyl-L-glutamate 5-semialdehyde + Orthophosphate + NADP+ <=> N-Acetyl-L-glutamate 5-phosphate + NADPH + H+ (R03443, EC 1.2.1.38). Catalysed by N-acetyl-gamma-glutamyl-phosphate reductase: argC (TST_1690).
(4) N-Acetyl-L-glutamate 5-semialdehyde => N-Acetylornithine. N-Acetylornithine + 2-Oxoglutarate <=> N-Acetyl-L-glutamate 5-semialdehyde + L-Glutamate (R02283, EC 2.6.1.11). Catalysed by acetylornithine/N-succinyldiaminopimelate aminotransferase: argD (TST_0188).
(5) N-Acetylornithine => L-Ornithine. N-Acetylornithine + H2O <=> Acetate + L-Ornithine (R00669, EC 3.5.1.16). Catalysed by acetylornithine deacetylase: argE (TST_0415). Alternatively: N-Acetylornithine + L-Glutamate <=> L-Ornithine + N-Acetyl-L-glutamate (R02282, EC 2.3.1.35). Catalysed by glutamate N-acetyltransferase / amino-acid N-acetyltransferase: argJ.

[Leucine biosynthesis, 2-oxoisovalerate => 2-oxoisocaproate (module M00432, complete in this genome)]
(1) 3-Methyl-2-oxobutanoic acid + Acetyl-CoA => alpha-Isopropylmalate. alpha-Isopropylmalate + CoA <=> Acetyl-CoA + 3-Methyl-2-oxobutanoic acid + H2O (R01213, EC 2.3.3.13). Catalysed by 2-isopropylmalate synthase: TST_0567, TST_1259, TST_1486.
(2) alpha-Isopropylmalate => (2R,3S)-3-Isopropylmalate. alpha-Isopropylmalate <=> 2-Isopropylmaleate + H2O (R03968, EC 4.2.1.33). Catalysed by 3-isopropylmalate/(R)-2-methylmalate dehydratase large subunit: leuC (TST_1485); 3-isopropylmalate/(R)-2-methylmalate dehydratase small subunit: leuD (TST_1484). Then: (2R,3S)-3-Isopropylmalate <=> 2-Isopropylmaleate + H2O (R04001, EC 4.2.1.33). Catalysed by 3-isopropylmalate/(R)-2-methylmalate dehydratase large subunit: leuC; 3-isopropylmalate/(R)-2-methylmalate dehydratase small subunit: leuD.
(3) (2R,3S)-3-Isopropylmalate => 4-Methyl-2-oxopentanoate. (2R,3S)-3-Isopropylmalate + NAD+ <=> (2S)-2-Isopropyl-3-oxosuccinate + NADH + H+ (R04426, EC 1.1.1.85). Catalysed by 3-isopropylmalate dehydrogenase: leuB (TST_1483). Then: 4-Methyl-2-oxopentanoate + CO2 <=> (2S)-2-Isopropyl-3-oxosuccinate (R01652). Non-enzymatic.

[Isoleucine biosynthesis, pyruvate => 2-oxobutanoate (module M00535, partly present)]
(1) Pyruvate => (R)-2-Methylmalate. Reaction R07399. No gene is listed for this step.
(2) (R)-2-Methylmalate => 2-Methylmaleate. (R)-2-Methylmalate <=> 2-Methylmaleate + H2O (R03896, EC 4.2.1.35). Catalysed by 3-isopropylmalate/(R)-2-methylmalate dehydratase large subunit: leuC; 3-isopropylmalate/(R)-2-methylmalate dehydratase small subunit: leuD.
(3) 2-Methylmaleate => D-erythro-3-Methylmalate. 2-Methylmaleate + H2O <=> D-erythro-3-Methylmalate (R03898, EC 4.2.1.35). Catalysed by 3-isopropylmalate/(R)-2-methylmalate dehydratase large subunit: leuC; 3-isopropylmalate/(R)-2-methylmalate dehydratase small subunit: leuD.
(4) D-erythro-3-Methylmalate => 2-Oxobutanoate. 2-Oxobutanoate + CO2 + NADH + H+ <=> D-erythro-3-Methylmalate + NAD+ (R00994, EC 1.1.1.85). Catalysed by 3-isopropylmalate dehydrogenase: leuB.

[Further reactions]
* L-Aspartate => 4-Phospho-L-aspartate. ATP + L-Aspartate <=> ADP + 4-Phospho-L-aspartate (R00480, EC 2.7.2.4). Catalysed by aspartate kinase: lysC (TST_1260).
* 4-Phospho-L-aspartate => L-Aspartate 4-semialdehyde. L-Aspartate 4-semialdehyde + Orthophosphate + NADP+ <=> 4-Phospho-L-aspartate + NADPH + H+ (R02291, EC 1.2.1.11). Catalysed by aspartate-semialdehyde dehydrogenase: asd (TST_0912).
* Links 2-Oxoglutarate + L-Phenylalanine and L-Glutamate + Phenylpyruvate. L-Phenylalanine + 2-Oxoglutarate <=> Phenylpyruvate + L-Glutamate (R00694, EC 2.6.1.1). Catalysed by aspartate aminotransferase: TST_1487.
* Links 2-Oxoglutarate + L-Tyrosine and L-Glutamate + 3-(4-Hydroxyphenyl)pyruvate. L-Tyrosine + 2-Oxoglutarate <=> 3-(4-Hydroxyphenyl)pyruvate + L-Glutamate (R00734, EC 2.6.1.1). Catalysed by aspartate aminotransferase: TST_1487.
* 2-Oxoglutarate => Succinyl-CoA. 2 Reduced ferredoxin + Succinyl-CoA + CO2 + 2 H+ <=> 2 Oxidized ferredoxin + 2-Oxoglutarate + CoA (R01197, EC 1.2.7.11, 1.2.7.3). Catalysed by 2-oxoglutarate/2-oxoacid ferredoxin oxidoreductase subunit alpha: TST_0794, TST_1016; 2-oxoglutarate/2-oxoacid ferredoxin oxidoreductase subunit beta: TST_0795, TST_0890; 2-oxoglutarate ferredoxin oxidoreductase subunit delta: korD (TST_0793), TST_1015; 2-oxoglutarate ferredoxin oxidoreductase subunit gamma: TST_0796, TST_0889.
* Pyruvate => Acetyl-CoA. 2 Reduced ferredoxin + Acetyl-CoA + CO2 + 2 H+ <=> 2 Oxidized ferredoxin + Pyruvate + CoA (R01196, EC 1.2.7.1, 1.2.7.11). Catalysed by pyruvate ferredoxin oxidoreductase alpha subunit: TST_0018, TST_1001, TST_1073; pyruvate ferredoxin oxidoreductase beta subunit: TST_0019, TST_1002, TST_1074; pyruvate ferredoxin oxidoreductase delta subunit: porD (TST_0017); pyruvate ferredoxin oxidoreductase gamma subunit: TST_0016, TST_0766; 2-oxoglutarate/2-oxoacid ferredoxin oxidoreductase subunit alpha: TST_0794, TST_1016; 2-oxoglutarate/2-oxoacid ferredoxin oxidoreductase subunit beta: TST_0795, TST_0890.
* 2-Oxobutanoate => Propanoyl-CoA. 2 Oxidized ferredoxin + 2-Oxobutanoate + CoA <=> 2 Reduced ferredoxin + Propanoyl-CoA + CO2 + 2 H+ (R01199, EC 1.2.7.1). Catalysed by pyruvate ferredoxin oxidoreductase alpha subunit: TST_0018, TST_1001, TST_1073; pyruvate ferredoxin oxidoreductase beta subunit: TST_0019, TST_1002, TST_1074; pyruvate ferredoxin oxidoreductase delta subunit: porD; pyruvate ferredoxin oxidoreductase gamma subunit: TST_0016, TST_0766.
* 2-Oxobutanoate <=> (S)-2-Aminobutanoate. (S)-2-Aminobutanoate + 2-Oxoglutarate <=> 2-Oxobutanoate + L-Glutamate (R10991, EC 2.6.1.42). Catalysed by branched-chain amino acid aminotransferase: e2.6..
* Oxaloacetate <=> L-Aspartate. L-Aspartate + 2-Oxoglutarate <=> Oxaloacetate + L-Glutamate (R00355, EC 2.6.1.1). Catalysed by aspartate aminotransferase: TST_1487.
* alpha-Isopropylmalate => (2R,3S)-3-Isopropylmalate. (2R,3S)-3-Isopropylmalate <=> alpha-Isopropylmalate (R10170, EC 4.2.1.33). Catalysed by 3-isopropylmalate/(R)-2-methylmalate dehydratase large subunit: leuC; 3-isopropylmalate/(R)-2-methylmalate dehydratase small subunit: leuD.
* (2R,3S)-3-Isopropylmalate => 4-Methyl-2-oxopentanoate. (2R,3S)-3-Isopropylmalate + NAD+ <=> 4-Methyl-2-oxopentanoate + CO2 + NADH + H+ (R10052, EC 1.1.1.85). Catalysed by 3-isopropylmalate dehydrogenase: leuB.
* 4-Methyl-2-oxopentanoate <=> L-Leucine. L-Leucine + 2-Oxoglutarate <=> 4-Methyl-2-oxopentanoate + L-Glutamate (R01090, EC 2.6.1.42). Catalysed by branched-chain amino acid aminotransferase: e2.6..
* 2-(2'-Methylthio)ethylmalic acid <=> 3-(2'-Methylthio)ethylmalic acid (R08620, EC 4.2.1.170). Catalysed by 3-isopropylmalate/(R)-2-methylmalate dehydratase large subunit: leuC.
* Links 2-Oxo-5-methylthiopentanoic acid and Homomethionine. 2-Oxo-5-methylthiopentanoic acid + L-Amino acid <=> Homomethionine + 2-Oxo acid (R08622, EC 2.6.1.-). Catalysed by branched-chain amino acid aminotransferase: e2.6..
* 2-(3'-Methylthio)propylmalic acid <=> 3-(3'-Methylthio)propylmalic acid (R08624, EC 4.2.1.170). Catalysed by 3-isopropylmalate/(R)-2-methylmalate dehydratase large subunit: leuC.
* Links 2-Oxo-6-methylthiohexanoic acid and Dihomomethionine. 2-Oxo-6-methylthiohexanoic acid + L-Amino acid <=> Dihomomethionine + 2-Oxo acid (R08626, EC 2.6.1.-). Catalysed by branched-chain amino acid aminotransferase: e2.6..
* 2-(4'-Methylthio)butylmalic acid <=> 3-(4'-Methylthio)butylmalic acid (R08628, EC 4.2.1.170). Catalysed by 3-isopropylmalate/(R)-2-methylmalate dehydratase large subunit: leuC.
* 2-(5'-Methylthio)pentylmalic acid <=> 3-(5'-Methylthio)pentylmalic acid (R08634, EC 4.2.1.170). Catalysed by 3-isopropylmalate/(R)-2-methylmalate dehydratase large subunit: leuC.
* 2-(6'-Methylthio)hexylmalic acid <=> 3-(6'-Methylthio)hexylmalic acid (R08641, EC 4.2.1.170). Catalysed by 3-isopropylmalate/(R)-2-methylmalate dehydratase large subunit: leuC.
* 2-(7'-Methylthio)heptylmalic acid <=> 3-(7'-Methylthio)heptylmalic acid (R08645, EC 4.2.1.170). Catalysed by 3-isopropylmalate/(R)-2-methylmalate dehydratase large subunit: leuC.

[Modules complete in this genome]
* Valine/isoleucine biosynthesis, pyruvate => valine / 2-oxobutanoate => isoleucine (M00019)
* Ornithine biosynthesis, glutamate => ornithine (M00028)
* Citrate cycle, first carbon oxidation, oxaloacetate => 2-oxoglutarate (M00010)
* Citrate cycle, second carbon oxidation, 2-oxoglutarate => oxaloacetate (M00011)
* Leucine biosynthesis, 2-oxoisovalerate => 2-oxoisocaproate (M00432)
* Pyruvate oxidation, pyruvate => acetyl-CoA (M00307)

[Related pathways]
* Citrate cycle (TCA cycle); Arginine biosynthesis; Alanine, aspartate and glutamate metabolism; Glycine, serine and threonine metabolism; Cysteine and methionine metabolism; Valine, leucine and isoleucine biosynthesis; Lysine biosynthesis; Lysine degradation; Pyruvate metabolism; Propanoate metabolism; Methane metabolism
